Pathway: Starch and sucrose metabolism - Bacillus thuringiensis Bt407
KEGG pathway btg00500
Organism: Bacillus thuringiensis Bt407 (Prokaryotes > Bacteria > Bacilli > Bacillus)
Genes are placed on KEGG's reference pathway by orthology. The organism may not use every step.
Class: Metabolism > Carbohydrate metabolism

Glycogen biosynthesis, glucose-1P => glycogen/starch (module M00854, complete in this genome):
1. D-Glucose 1-phosphate => UDP-glucose. UTP + D-Glucose 1-phosphate <=> Diphosphate + UDP-glucose (R00289, EC 2.7.7.9). Catalysed by UTP--glucose-1-phosphate uridylyltransferase: gtaB1 (BTB_c50820), gtaB2 (BTB_c54760).
2. UDP-glucose => Amylose. Reaction R00292. No gene is listed for this step.
3. From the substrate of step 1: D-Glucose 1-phosphate => ADP-glucose. ATP + D-Glucose 1-phosphate <=> Diphosphate + ADP-glucose (R00948, EC 2.7.7.27). Catalysed by glucose-1-phosphate adenylyltransferase: glgD (BTB_c50280), glgC (BTB_c50290).
4. ADP-glucose => Amylose. ADP-glucose + Amylose <=> ADP + Amylose (R02421, EC 2.4.1.21). Catalysed by starch synthase: glgA (BTB_c50270).
5. Amylose <=> Starch (R02110, EC 2.4.1.18). Catalysed by 1,4-alpha-glucan branching enzyme: glgB (BTB_c50300).

Glycogen degradation, glycogen => glucose-6P (module M00855, partly present):
1. Starch => D-Glucose 1-phosphate. Starch + Orthophosphate <=> Amylose + D-Glucose 1-phosphate (R02111, EC 2.4.1.1). Catalysed by glycogen phosphorylase: glgP (BTB_c50260); pullulanase: pulA (BTB_c28470), amyX (BTB_c48560).
2. D-Glucose 1-phosphate <=> D-Glucose 6-phosphate (R08639, EC 5.4.2.2). Catalysed by phosphoglucomutase: pgcA (BTB_c50830).

Further reactions:
  D-Glucose 1-phosphate => CDP-glucose. CTP + D-Glucose 1-phosphate <=> Diphosphate + CDP-glucose (R00956, EC 2.7.7.33). Catalysed by glucose-1-phosphate cytidylyltransferase: rfbF (BTB_c34210).
  D-Glucose => D-Glucose 6-phosphate. ATP + D-Glucose <=> ADP + D-Glucose 6-phosphate (R00299, EC 2.7.1.2). Catalysed by glucokinase: glcK (BTB_c44060).
  D-Glucose 6-phosphate <=> D-Fructose 6-phosphate (R00771, EC 5.3.1.9). Catalysed by glucose-6-phosphate isomerase: pgi (BTB_c50620).
  alpha,alpha'-Trehalose 6-phosphate => D-Glucose + D-Glucose 6-phosphate. H2O + alpha,alpha'-Trehalose 6-phosphate <=> D-Glucose + D-Glucose 6-phosphate (R00837, EC 3.2.1.93). Catalysed by trehalose-6-phosphate hydrolase: treA (BTB_c06460).
  alpha,alpha-Trehalose => alpha,alpha'-Trehalose 6-phosphate. alpha,alpha-Trehalose + Protein N(pi)-phospho-L-histidine <=> alpha,alpha'-Trehalose 6-phosphate + Protein histidine (R02780, EC 2.7.1.201). Catalysed by sugar PTS system EIIA component: crr (BTB_c55210); trehalose PTS system EIIBC or EIIBCA component: treP (BTB_c06450).
  Cellobiose => 6-Phospho-beta-D-glucosyl-(1,4)-D-glucose. Protein N(pi)-phospho-L-histidine + Cellobiose <=> Protein histidine + 6-Phospho-beta-D-glucosyl-(1,4)-D-glucose (R11172, EC 2.7.1.205). Catalysed by cellobiose PTS system EIIA component: licA1 (BTB_c08780), licA2 (BTB_c53990), licA3 (BTB_c54040); cellobiose PTS system EIIB component: licB1 (BTB_c08790), BTB_c24910, celA (BTB_c54010), licB2 (BTB_c54060); cellobiose PTS system EIIC component: licC (BTB_c08800), celB1 (BTB_c24920), ywbA (BTB_c54000), celB2 (BTB_c54050).
  6-Phospho-beta-D-glucosyl-(1,4)-D-glucose => D-Glucose 6-phosphate + D-Glucose. 6-Phospho-beta-D-glucosyl-(1,4)-D-glucose + H2O <=> D-Glucose + D-Glucose 6-phosphate (R00839, EC 3.2.1.86). Catalysed by 6-phospho-beta-glucosidase: licH (BTB_c53980); 6-phospho-beta-glucosidase: bglC (BTB_c38330).
  Cellulose => Cellodextrin. Cellulose + H2O <=> Cellulose + Cellodextrin (R11307, EC 3.2.1.4). Catalysed by endoglucanase: BTB_c35880.
  Cellodextrin <=> Cellobiose (R11308, EC 3.2.1.4). Catalysed by endoglucanase: BTB_c35880.
  Starch <=> Dextrin + Maltose (R02112, EC 3.2.1.1, 3.2.1.133). Catalysed by alpha-amylase: amyS (BTB_c35500); cyclomaltodextrinase / maltogenic alpha-amylase / neopullulanase: nplT (BTB_c41480).
  Maltose => D-Glucose. Maltose + H2O <=> 2 D-Glucose (R00028, EC 3.2.1.20). Catalysed by alpha-glucosidase: yugT (BTB_c04290).
  Maltose => Maltose 6'-phosphate. Protein N(pi)-phospho-L-histidine + Maltose <=> Protein histidine + Maltose 6'-phosphate (R04111, EC 2.7.1.208). Catalysed by sugar PTS system EIIA component: crr; maltose PTS system EIICB or EIICBA component: exp1 (BTB_c04300).
  Maltose 6'-phosphate => Maltose. Maltose 6'-phosphate + H2O <=> Maltose + Orthophosphate (R10486, EC 3.1.3.90). Catalysed by maltose 6'-phosphate phosphatase: BTB_c04310.
  Dextrin => D-Glucose. Dextrin + H2O <=> D-Glucose + Dextrin (R01791, EC 3.2.1.10). Catalysed by oligo-1,6-glucosidase: malL (BTB_c41490).
  Cyclomaltodextrin => Maltodextrin. Cyclomaltodextrin + H2O <=> Maltodextrin (R03122, EC 3.2.1.54). Catalysed by cyclomaltodextrinase / maltogenic alpha-amylase / neopullulanase: nplT.
  Maltodextrin => Maltose. Maltodextrin + H2O <=> Maltose (R11262, EC 3.2.1.1, 3.2.1.133). Catalysed by alpha-amylase: amyS; cyclomaltodextrinase / maltogenic alpha-amylase / neopullulanase: nplT.
  Sucrose => D-Glucose + D-Fructose. Sucrose + H2O <=> D-Fructose + D-Glucose (R00801, EC 3.2.1.10, 3.2.1.20, 3.2.1.26). Catalysed by oligo-1,6-glucosidase: malL; alpha-glucosidase: yugT; beta-fructofuranosidase: scrB (BTB_c08430).
  D-Fructose => D-Fructose 6-phosphate. ATP + D-Fructose <=> ADP + D-Fructose 6-phosphate (R00760, EC 2.7.1.4). Catalysed by fructokinase: ydjE (BTB_c08420).
  Sucrose => Sucrose 6-phosphate. Sucrose + Protein N(pi)-phospho-L-histidine <=> Sucrose 6-phosphate + Protein histidine (R00811, EC 2.7.1.211). Catalysed by sucrose PTS system EIIBCA or EIIBC component: sacP (BTB_c08440), ybbF (BTB_c09100).
  Sucrose 6-phosphate => D-Fructose + D-Glucose 6-phosphate. Sucrose 6-phosphate + H2O <=> D-Fructose + D-Glucose 6-phosphate (R03921, EC 3.2.1.26). Catalysed by beta-fructofuranosidase: scrB.
  Isomaltose => D-Glucose. Isomaltose + H2O <=> alpha-D-Glucose + D-Glucose (R01718, EC 3.2.1.10). Catalysed by oligo-1,6-glucosidase: malL.

Modules complete in this genome:
  Glycogen biosynthesis, glucose-1P => glycogen/starch (M00854)
